One subsystem of 657316.3 (emmamglass/PATHGENN), a genome-scale metabolic model of Megamonas hypermegale ART12/1: 22 reactions and 35 genes.
The model file names no subsystems; reactions are grouped by the subsystem or pathway that their identifiers have in BiGG, VMH, KEGG or MetaCyc, so a group may be only a fragment of its pathway.
Gene identifiers with a prefix, such as kro:BVG79_p1000110, appear to be sequence matches in KEGG and can belong to other species.

- Glycerate + NAD <-> Hydroxypyruvate + NADH + H+ in the cytosol. D-Glycerate Dehydrogenase (EC 1.1.1.26, 1.1.1.29, 1.1.1.81), encoded by kro:BVG79_p1000110.
- 3-Phosphoglycerate + NAD <-> 3-Phosphonooxypyruvate + NADH + H+ in the cytosol. Phosphoglycerate Dehydrogenase (EC 1.1.1.95), encoded by mhg:MHY_20920 or mfun:GXM21_01785 or mfun:GXM21_02485.
- 2-Oxoglutarate + phosphoserine <-> L-Glutamate + 3-Phosphonooxypyruvate in the cytosol. 3Php Transaminase (EC 2.6.1.52), encoded by mhg:MHY_27920.
- L-Homoserine + ATP -> ADP + H+ + O-Phospho-L-homoserine in the cytosol. ATP:L-homoserine O-phosphotransferase (EC 2.7.1.39), encoded by mhg:MHY_23920 or mfun:GXM21_08995.
- O-Phospho-L-homoserine + H2O -> L-Threonine + Phosphate in the cytosol. O-Phospho-L-homoserine phospho-lyase (adding water) (EC 4.2.3.1, 4.2.99.2), encoded by mfun:GXM21_06670 or mhg:MHY_22140 or mfun:GXM21_01280 or mhg:MHY_10340.
- L-Threonine <-> Glycine + Acetaldehyde in the cytosol. Threonine Aldolase (EC 4.1.2.5), encoded by mfun:GXM21_08785.
- L-Serine + Tetrahydrofolate <-> Glycine + 5-10-Methylenetetrahydrofolate + H2O in the cytosol. 5,10-Methylenetetrahydrofolate:glycine hydroxymethyltransferase (EC 2.1.2.1), encoded by mhg:MHY_07050 or mfun:GXM21_09645 or mfun:GXM21_04995 or mfun:GXM21_00810.
- Lipoylprotein + Glycine + H+ <-> S-Aminomethyldihydrolipoylprotein + CO2 in the cytosol. Glycine-Cleavage Complex (Lipoylprotein), Mitochondrial (EC 1.4.4.2), encoded by mhg:MHY_28890 or mhg:MHY_28880.
- Tetrahydrofolate + S-Aminomethyldihydrolipoylprotein <-> NH3 + 5-10-Methylenetetrahydrofolate + Dihydrolipolprotein in the cytosol. S-Aminomethyldihydrolipoylprotein:(6S)-Tetrahydrofolate Aminomethyltransferase (Ammonia-Forming) (EC 2.1.2.10), encoded by mfun:GXM21_00815.
- Dihydrolipolprotein + NAD <-> NADH + H+ + Lipoylprotein in the cytosol. dihydrolipoylprotein:NAD+ oxidoreductase (EC 1.8.1.4), encoded by fper:ACH24_00555 or mhg:MHY_28860.
- L-Allothreonine <-> Glycine + Acetaldehyde in the cytosol. Rxn0-5234.M.Chlamyexp.L-Allo-Threonine (EC 4.1.2.48, 4.1.2.49, 4.1.2.5), encoded by mfun:GXM21_08785.
- L-Threonine -> NH3 + 2-Oxobutyrate in the cytosol. L-serine dehydratase (EC 4.3.1.19), encoded by mfun:GXM21_00710.
- phosphoserine + H2O -> Phosphate + L-Serine in the cytosol. L-O-Phosphoserine phosphohydrolase (EC 3.1.3.3), encoded by fpl:Ferp_0598.
- L-Serine + Indoleglycerol phosphate <-> H2O + L-Tryptophan + Glyceraldehyde3-phosphate in the cytosol. Tryptophan Synthase (EC 4.2.1.20), encoded by mhg:MHY_05410 or mhg:MHY_05420.
- L-Serine -> NH3 + Pyruvate in the cytosol. L-Serine Ammonia-Lyase (EC 4.2.1.13, 4.3.1.17, 4.3.1.19), encoded by mfun:GXM21_00710 or mfun:GXM21_10725 or mhg:MHY_01090.
- CDP-diacylglycerol + L-Serine <-> CMP + H+ + ps_BS in the cytosol. Cdp-Diacylglycerol:L-Serine 3-Phosphatidyltransferase (EC 2.7.8.8), encoded by mhg:MHY_23160 or mfun:GXM21_09250.
- ATP + L-Aspartate <-> 4-Phospho-L-aspartate + ADP in the cytosol. Aspartate Kinase (EC 2.7.2.4), encoded by mhg:MHY_10330.
- NADPH + H+ + 4-Phospho-L-aspartate <-> L-Aspartate4-semialdehyde + NADP + Phosphate in the cytosol. Aspartate-Semialdehyde Dehydrogenase (EC 1.2.1.11), encoded by kci:CKCE_0405 or mhg:MHY_17250.
- NAD + L-Homoserine <-> NADH + H+ + L-Aspartate4-semialdehyde in the cytosol. Homoserine Dehydrogenase (EC 1.1.1.3), encoded by mhg:MHY_23900.
- NADP + L-Homoserine <-> NADPH + H+ + L-Aspartate4-semialdehyde in the cytosol. Homoserine Dehydrogenase (EC 1.1.1.3), encoded by mhg:MHY_23900.
- Creatine + H2O -> Sarcosine + Urea in the cytosol. Creatine amidinohydrolase (EC 3.5.3.3), encoded by cfn:CFAL_02435.
- Ectoine + H2O <-> (2S)-2-acetamido-4-aminobutanoate in the cytosol. R09800 (EC 3.5.4.44), encoded by bfd:NCTC4823_03395.

Subsystem: Glycine, serine and threonine metabolism